Path2Models BMID000000140466: Aminobenzoate degradation
Organism: Macaca mulatta
1 reaction and 3 genes.
The model assigns no subsystems; reactions are grouped by the KEGG pathway of their KEGG reaction, so a group may be only a fragment of its pathway. Arrows are two-way because the pipeline did not curate directions.

- H2O + crotonoyl-CoA(4-) <-> (S)-3-hydroxybutanoyl-CoA(4-) in the intracellular. (S)-3-Hydroxybutanoyl-CoA hydro-lyase (EC 4.2.1.-, 4.2.1.116, 4.2.1.17, 4.2.1.55), encoded by HADHA or EHHADH or ECHS1.

Genes: HADHA, EHHADH, ECHS1